Pathway: Glycerolipid metabolism - Burkholderia sp. CCGE1001
KEGG pathway bug00561
Organism: Burkholderia sp. CCGE1001 (Prokaryotes > Bacteria > Betaproteobacteria > Burkholderia)
Genes are placed on KEGG's reference pathway by orthology. The organism may not use every step.
Class: Metabolism > Lipid metabolism

Reactions
  1-Acyl-sn-glycerol 3-phosphate => Phosphatidate. Phosphatidate + CoA <=> 1-Acyl-sn-glycerol 3-phosphate + Acyl-CoA (R02241, EC 2.3.1.51). Catalysed by 1-acyl-sn-glycerol-3-phosphate acyltransferase: BC1001_0395, BC1001_0650.
  1-Acylglycerol => Glycerol. 1-Acylglycerol + H2O <=> Glycerol + Fatty acid (R01351, EC 3.1.1.23). Catalysed by acylglycerol lipase: BC1001_2619.
  Glycerol => sn-Glycerol 3-phosphate. ATP + Glycerol <=> ADP + sn-Glycerol 3-phosphate (R00847, EC 2.7.1.30). Catalysed by glycerol kinase: BC1001_2966.
  Acyl phosphate + sn-Glycerol 3-phosphate => 1-Acyl-sn-glycerol 3-phosphate. Acyl phosphate + sn-Glycerol 3-phosphate <=> 1-Acyl-sn-glycerol 3-phosphate + Orthophosphate (R12241, EC 2.3.1.275). Catalysed by acyl phosphate:glycerol-3-phosphate acyltransferase: BC1001_2858.
  1,2-Diacyl-sn-glycerol => Phosphatidate. ATP + 1,2-Diacyl-sn-glycerol <=> ADP + Phosphatidate (R02240, EC 2.7.1.107). Catalysed by diacylglycerol kinase (ATP): BC1001_1061.
  1,2-Diacyl-sn-glycerol => 1,2-Diacyl-3-alpha-D-glucosyl-sn-glycerol. UDP-glucose + 1,2-Diacyl-sn-glycerol <=> UDP + 1,2-Diacyl-3-alpha-D-glucosyl-sn-glycerol (R10850, EC 2.4.1.337). Catalysed by 1,2-diacylglycerol 3-alpha-glucosyltransferase/glucuronosyltransferase: BC1001_1062.
  Glycerone => Glycerone phosphate. Phosphoenolpyruvate + Glycerone <=> Pyruvate + Glycerone phosphate (R01012, EC 2.7.1.121). Catalysed by phosphoenolpyruvate---glycerone phosphotransferase subunit DhaK: BC1001_5982; phosphoenolpyruvate---glycerone phosphotransferase subunit DhaL: BC1001_5983.
  D-Glyceraldehyde <=> D-Glycerate. D-Glyceraldehyde + NAD+ + H2O <=> D-Glycerate + NADH + H+ (R01752, EC 1.2.1.3). Catalysed by aldehyde dehydrogenase (NAD+): BC1001_0591, BC1001_0859, BC1001_1469, BC1001_4649, BC1001_5143, BC1001_5191, BC1001_5245.
  D-Glycerate => 2-Phospho-D-glycerate. D-Glycerate + ATP <=> 2-Phospho-D-glycerate + ADP (R08572, EC 2.7.1.165). Catalysed by glycerate 2-kinase: BC1001_1707.
  Glycerol <=> D-Glyceraldehyde. Glycerol + NADP+ <=> D-Glyceraldehyde + NADPH + H+ (R01041, EC 1.1.1.2). Catalysed by alcohol dehydrogenase (NADP+): BC1001_5652.
  Acyl-[acyl-carrier protein] => Acyl phosphate. Acyl-[acyl-carrier protein] + Orthophosphate <=> Acyl phosphate + Acyl-carrier protein (R12240, EC 2.3.1.274). Catalysed by phosphate acyltransferase: BC1001_2550.
